# Folate transport and metabolism - Amycolatopsis sp. DSM 110486
KEGG pathway amyd04981
Organism: Amycolatopsis sp. DSM 110486 (Prokaryotes > Bacteria > Actinomycetota > Amycolatopsis)
Genes are placed on KEGG's reference pathway by orthology. The organism may not use every step.
Only part of this genome's gene assignments is listed here.
Class: Organismal Systems > Digestive system

Genes:
* metH (K1T34_34730): 5-methyltetrahydrofolate--homocysteine methyltransferase [K00548; EC 2.1.1.13]
* K1T34_15695: thymidylate synthase [K00560; EC 2.1.1.45]
* K1T34_43885: serine hydroxymethyltransferase [K00600; EC 2.1.2.1]
